Reactions with no subsystem in Allorhizobium ampelinum S4 (part 2 of 2)
Subsystem of KBase model GCF_000016285.1, a genome-scale metabolic model of Allorhizobium ampelinum S4. It holds 211 reactions and 235 genes.

- NADPH + H+ + 6-methyl-3-oxo-octanoyl-ACP <-> NADP + 6-methyl-3-hydroxy-octanoyl-ACP in the cytosol. 6-methyl-3-oxo-octanoyl-ACP:NADP+ oxidoreductase (EC 1.1.1.0), encoded by AVI_RS17855 and AVI_RS24220 and AVI_RS08395 and AVI_RS22100 and AVI_RS18700 and AVI_RS21495 and AVI_RS05990 and AVI_RS21055 and AVI_RS09495 and AVI_RS21050.
- 6-methyl-3-hydroxy-octanoyl-ACP -> H2O + 6-methyl-trans-oct-2-enoyl-ACP in the cytosol. 6-methyl-3-hydroxy-octanoyl-ACP hydro-lyase (EC 4.2.1.0), no gene assigned.
- NADH + H+ + 6-methyl-trans-oct-2-enoyl-ACP -> NAD + 6-methyl-octanoyl-ACP in the cytosol. 6-methyl-trans-oct-2-enoyl-ACP:NAD+ oxidoreductase (A-specific) (EC 1.3.1.0), encoded by AVI_RS04075 and AVI_RS00765.
- Malonyl-acyl-carrierprotein- + 6-methyl-octanoyl-ACP -> CO2 + ACP + 8-methyl-3-oxo-decanoyl-ACP in the cytosol. 6-methyl-octanoyl-ACP:malonyl-[acyl-carrier-protein] C-acyltransferase (decarboxylating) (EC 2.3.1.0), encoded by AVI_RS06365 and AVI_RS06000 and AVI_RS07955.
- NADPH + H+ + 8-methyl-3-oxo-decanoyl-ACP <-> NADP + 8-methyl-3-hydroxy-decanoyl-ACP in the cytosol. 8-methyl-3-oxo-decanoyl-ACP:NADP+ oxidoreductase (EC 1.1.1.0), encoded by AVI_RS17855 and AVI_RS24220 and AVI_RS08395 and AVI_RS22100 and AVI_RS18700 and AVI_RS21495 and AVI_RS05990 and AVI_RS21055 and AVI_RS09495 and AVI_RS21050.
- 8-methyl-3-hydroxy-decanoyl-ACP -> H2O + 8-methyl-trans-dec-2-enoyl-ACP in the cytosol. 8-methyl-3-hydroxy-decanoyl-ACP hydro-lyase (EC 4.2.1.0), no gene assigned.
- NADH + H+ + 8-methyl-trans-dec-2-enoyl-ACP -> NAD + 8-methyl-decanoyl-ACP in the cytosol. 8-methyl-trans-dec-2-enoyl-ACP:NAD+ oxidoreductase (A-specific) (EC 1.3.1.0), encoded by AVI_RS04075 and AVI_RS00765.
- Malonyl-acyl-carrierprotein- + 8-methyl-decanoyl-ACP -> CO2 + ACP + 10-methyl-3-oxo-dodecanoyl-ACP in the cytosol. 8-methyl-decanoyl-ACP:malonyl-[acyl-carrier-protein] C-acyltransferase (decarboxylating) (EC 2.3.1.0), encoded by AVI_RS06365 and AVI_RS06000 and AVI_RS07955.
- NADPH + H+ + 10-methyl-3-oxo-dodecanoyl-ACP <-> NADP + 10-methyl-3-hydroxy-dodecanoyl-ACP in the cytosol. 10-methyl-3-oxo-dodecanoyl-ACP:NADP+ oxidoreductase (EC 1.1.1.0), encoded by AVI_RS17855 and AVI_RS24220 and AVI_RS08395 and AVI_RS22100 and AVI_RS18700 and AVI_RS21495 and AVI_RS05990 and AVI_RS21055 and AVI_RS09495 and AVI_RS21050.
- 10-methyl-3-hydroxy-dodecanoyl-ACP -> H2O + 10-methyl-trans-dodec-2-enoyl-ACP in the cytosol. 10-methyl-3-hydroxy-dodecanoyl-ACP hydro-lyase (EC 4.2.1.0), no gene assigned.
- NADH + H+ + 10-methyl-trans-dodec-2-enoyl-ACP -> NAD + 10-methyl-dodecanoyl-ACP in the cytosol. 10-methyl-trans-dodec-2-enoyl-ACP:NAD+ oxidoreductase (A-specific) (EC 1.3.1.0), encoded by AVI_RS04075 and AVI_RS00765.
- Malonyl-acyl-carrierprotein- + 10-methyl-dodecanoyl-ACP -> CO2 + ACP + 12-methyl-3-oxo-tetra-decanoyl-ACP in the cytosol. 10-methyl-dodecanoyl-ACP:malonyl-[acyl-carrier-protein] C-acyltransferase (decarboxylating) (EC 2.3.1.0), encoded by AVI_RS06365 and AVI_RS06000 and AVI_RS07955.
- NADPH + H+ + 12-methyl-3-oxo-tetra-decanoyl-ACP <-> NADP + 12-methyl-3-hydroxy-tetra-decanoyl-ACP in the cytosol. 12-methyl-3-oxo-tetra-decanoyl-ACP:NADP+ oxidoreductase (EC 1.1.1.0), encoded by AVI_RS17855 and AVI_RS24220 and AVI_RS08395 and AVI_RS22100 and AVI_RS18700 and AVI_RS21495 and AVI_RS05990 and AVI_RS21055 and AVI_RS09495 and AVI_RS21050.
- 12-methyl-3-hydroxy-tetra-decanoyl-ACP -> H2O + 12-methyl-trans-tetra-dec-2-enoyl-ACP in the cytosol. 12-methyl-3-hydroxy-tetra-decanoyl-ACP hydro-lyase (EC 4.2.1.0), no gene assigned.
- NADH + H+ + 12-methyl-trans-tetra-dec-2-enoyl-ACP -> NAD + 12-methyl-tetra-decanoyl-ACP in the cytosol. 12-methyl-trans-tetra-dec-2-enoyl-ACP:NAD+ oxidoreductase (A-specific) (EC 1.3.1.0), encoded by AVI_RS04075 and AVI_RS00765.
- Malonyl-acyl-carrierprotein- + 12-methyl-tetra-decanoyl-ACP -> CO2 + ACP + 14-methyl-3-oxo-hexa-decanoyl-ACP in the cytosol. 12-methyl-tetra-decanoyl-ACP:malonyl-[acyl-carrier-protein] C-acyltransferase (decarboxylating) (EC 2.3.1.0), encoded by AVI_RS06365 and AVI_RS06000 and AVI_RS07955.
- NADPH + H+ + 14-methyl-3-oxo-hexa-decanoyl-ACP <-> NADP + 14-methyl-3-hydroxy-hexa-decanoyl-ACP in the cytosol. 14-methyl-3-oxo-hexa-decanoyl-ACP:NADP+ oxidoreductase (EC 1.1.1.0), encoded by AVI_RS17855 and AVI_RS24220 and AVI_RS08395 and AVI_RS22100 and AVI_RS18700 and AVI_RS21495 and AVI_RS05990 and AVI_RS21055 and AVI_RS09495 and AVI_RS21050.
- 14-methyl-3-hydroxy-hexa-decanoyl-ACP -> H2O + 14-methyl-trans-hexa-dec-2-enoyl-ACP in the cytosol. 14-methyl-3-hydroxy-hexa-decanoyl-ACP hydro-lyase (EC 4.2.1.0), no gene assigned.
- NADH + H+ + 14-methyl-trans-hexa-dec-2-enoyl-ACP -> NAD + 14-methyl-hexa-decanoyl-ACP in the cytosol. 14-methyl-trans-hexa-dec-2-enoyl-ACP:NAD+ oxidoreductase (A-specific) (EC 1.3.1.0), encoded by AVI_RS04075 and AVI_RS00765.
- Citrate <-> Isocitrate in the cytosol. citrate hydroxymutase (EC 4.2.1.3), encoded by AVI_RS16550.
- NAD + (S,S)-2,3-Butanediol <-> NADH + H+ + (S)-Acetoin in the cytosol. (S,S)-Butane-2,3-diol:NAD+ oxidoreductase, encoded by AVI_RS28280.
- -> DNA replication in the cytosol. DNA replication, encoded by AVI_RS24495 and AVI_RS00075 and AVI_RS22315 and AVI_RS08415 and AVI_RS26825 and AVI_RS17350 and AVI_RS06810 and AVI_RS24035 and AVI_RS00510 and AVI_RS02850 and AVI_RS09350 and AVI_RS10505 and AVI_RS06865 and AVI_RS04365 and AVI_RS11345 and AVI_RS01445 and AVI_RS28975 and AVI_RS10500 and AVI_RS08700 and AVI_RS12285 and AVI_RS09335 and AVI_RS06250 and AVI_RS11195 and AVI_RS01615 and AVI_RS16260 and AVI_RS06180.
- H2O + gly-asp-L <-> Glycine + L-Aspartate in the cytosol. aminopeptidase (EC 3.4.13.18), encoded by (AVI_RS08860 and AVI_RS13060) or AVI_RS06060 or AVI_RS05420 or AVI_RS27015 or AVI_RS01200 or AVI_RS27015.
- H2O + Gly-Phe <-> Glycine + L-Phenylalanine in the cytosol. Gly-Phe aminopeptidase (EC 3.4.11.2), encoded by (AVI_RS08860 and AVI_RS13060) or AVI_RS06060 or AVI_RS05420 or AVI_RS27015 or AVI_RS01200 or AVI_RS27015.
- H2O + L-alanylglycine <-> Glycine + L-Alanine in the cytosol. aminopeptidase (EC 3.4.13.18), encoded by (AVI_RS08860 and AVI_RS13060) or AVI_RS06060 or AVI_RS05420 or AVI_RS27015 or AVI_RS01200 or AVI_RS27015.
- H2O + Gly-Tyr <-> Glycine + L-Tyrosine in the cytosol. Gly-Try aminopeptidase (EC 3.4.11.2), encoded by (AVI_RS08860 and AVI_RS13060) or AVI_RS06060 or AVI_RS05420 or AVI_RS27015 or AVI_RS01200 or AVI_RS27015.
- H2O + Gly-Gln <-> Glycine + L-Glutamine in the cytosol. aminopeptidase (EC 3.4.13.18), encoded by (AVI_RS08860 and AVI_RS13060) or AVI_RS06060 or AVI_RS05420 or AVI_RS27015 or AVI_RS01200 or AVI_RS27015.
- H2O + Gly-Cys <-> Glycine + L-Cysteine in the cytosol. Gly-Cys aminopeptidase (EC 3.4.11.2), encoded by (AVI_RS08860 and AVI_RS13060) or AVI_RS06060 or AVI_RS05420 or AVI_RS27015 or AVI_RS01200 or AVI_RS27015.
- H2O + gly-glu-L <-> L-Glutamate + Glycine in the cytosol. methionyl aminopeptidase, encoded by (AVI_RS08860 and AVI_RS13060) or AVI_RS06060 or AVI_RS05420 or AVI_RS27015 or AVI_RS01200 or AVI_RS27015.
- ATP + L-Glutamate + 10-Formyltetrahydrofolate -> ADP + Phosphate + H+ + 10-Formyl-THF-L-glutamate in the cytosol. 10-Formyltetrahydrofolate:L-glutamate ligase (ADP-forming) (EC 6.3.2.12, 6.3.2.17), encoded by AVI_RS00120.
- H2O + ala-L-glu-L <-> L-Glutamate + L-Alanine in the cytosol. methionyl aminopeptidase, encoded by (AVI_RS08860 and AVI_RS13060) or AVI_RS06060 or AVI_RS05420 or AVI_RS27015 or AVI_RS01200 or AVI_RS27015.
- 2-Oxoglutarate + 4-Hydroxy-L-glutamate <-> L-Glutamate + 4-Hydroxy-2-oxoglutarate in the cytosol. 4-Hydroxy-L-glutamate:2-oxoglutarate aminotransferase (EC 2.6.1.23), encoded by AVI_RS12440 and AVI_RS27985 and AVI_RS27780 and AVI_RS28330 and AVI_RS04210 and AVI_RS07420 and AVI_RS08890 and AVI_RS09700.
- L-Glutamate + H+ + L-3-Cyanoalanine -> H2O + CO2 + gamma-Glutamyl-3-aminopropiononitrile in the cytosol. gamma-glutamyltranspeptidase family protein (EC 2.3.2.2), encoded by AVI_RS26680 and AVI_RS04665 and AVI_RS08195 and AVI_RS18915.
- H2O + ala-L-Thr-L <-> L-Alanine + L-Threonine in the cytosol. methionyl aminopeptidase, encoded by (AVI_RS08860 and AVI_RS13060) or AVI_RS06060 or AVI_RS05420 or AVI_RS27015 or AVI_RS01200 or AVI_RS27015.
- H2O + Ala-Gln <-> L-Alanine + L-Glutamine in the cytosol. aminopeptidase (EC 3.4.13.18), encoded by (AVI_RS08860 and AVI_RS13060) or AVI_RS06060 or AVI_RS05420 or AVI_RS27015 or AVI_RS01200 or AVI_RS27015.
- H2O + ala-L-asp-L <-> L-Alanine + L-Aspartate in the cytosol. aminopeptidase (EC 3.4.13.18), encoded by (AVI_RS08860 and AVI_RS13060) or AVI_RS06060 or AVI_RS05420 or AVI_RS27015 or AVI_RS01200 or AVI_RS27015.
- H2O + Ala-His <-> L-Alanine + L-Histidine in the cytosol. aminopeptidase (EC 3.4.13.18), encoded by (AVI_RS08860 and AVI_RS13060) or AVI_RS06060 or AVI_RS05420 or AVI_RS27015 or AVI_RS01200 or AVI_RS27015.
- H2O + H+ + met-L-ala-L <-> L-Alanine + L-Methionine in the cytosol. methionyl aminopeptidase, encoded by (AVI_RS08860 and AVI_RS13060) or AVI_RS06060 or AVI_RS05420 or AVI_RS27015 or AVI_RS01200 or AVI_RS27015.
- H2O + Gly-Met <-> Glycine + L-Methionine in the cytosol. aminopeptidase (EC 3.4.13.18), encoded by (AVI_RS08860 and AVI_RS13060) or AVI_RS06060 or AVI_RS05420 or AVI_RS27015 or AVI_RS01200 or AVI_RS27015.
- H2O + Gly-Leu <-> Glycine + L-Leucine in the cytosol. Gly-Leu aminopeptidase (EC 3.4.11.2), encoded by (AVI_RS08860 and AVI_RS13060) or AVI_RS06060 or AVI_RS05420 or AVI_RS27015 or AVI_RS01200 or AVI_RS27015.
- H2O + gly-asn-L <-> Glycine + L-Asparagine in the cytosol. methionyl aminopeptidase, encoded by (AVI_RS08860 and AVI_RS13060) or AVI_RS06060 or AVI_RS05420 or AVI_RS27015 or AVI_RS01200 or AVI_RS27015.
- NAD + TTP <-> NADP + H+ + dTDP in the cytosol. NAD kinase (dTTP) (EC 2.7.1.23), encoded by AVI_RS07055.
- H2O + gly-pro-L -> Glycine + L-Proline in the cytosol. methionyl aminopeptidase, encoded by (AVI_RS08860 and AVI_RS13060) or AVI_RS06060 or AVI_RS05420 or AVI_RS27015 or AVI_RS01200 or AVI_RS27015.
- O2 + 2 2-Methylbutyryl-CoA -> 2 H2O + 2 Tiglyl-CoA in the cytosol. (S)-2-methylbutanoyl-CoA:oxygen 2,3-oxidoreductase (EC 1.3.99.2), encoded by AVI_RS28245 and AVI_RS18145.
- ATP + CoA + fa4 -> PPi + AMP + fa4coa in the cytosol. FACOAL150(anteiso) (EC 6.2.1.3), encoded by AVI_RS28440 and AVI_RS26945 and AVI_RS26950 and AVI_RS13175 and AVI_RS06645 and AVI_RS26965 and AVI_RS18960 and AVI_RS02165 and AVI_RS23385 and AVI_RS20470.
- ATP + H2CO3 + AIR -> ADP + Phosphate + H+ + 5'-Phosphoribosyl-4-carboxy-5-aminoimidazole in the cytosol. NCAIR synthetase and NCAIR mutase, encoded by AVI_RS14545 and AVI_RS14540.
- O2 + FMNH2 + hexanesulfonate -> H2O + FMN + H+ + Sulfite + hexanal in the cytosol. FMN-dependent monooxygenase (hexanesulfonate), encoded by AVI_RS19390 and AVI_RS18150 and AVI_RS26365.
- NADH + H+ + 14-methyl-trans-pentadec-2-enoyl-ACP -> NAD + 14-methyl-pentadecanoyl-ACP in the cytosol. 14-methyl-trans-pentadec-2-enoyl-ACP:NAD+ oxidoreductase (A-specific) (EC 1.3.1.0), encoded by AVI_RS04075 and AVI_RS00765.
- H2O + AIR <-> 0.5 O2 + Phosphate + H+ + Glycolaldehyde + Toxopyrimidine in the cytosol. 4-amino-5-hydroxymethyl-2-methylpyrimidine synthetase, encoded by AVI_RS21215.
- Acetyl-CoA + Carboxybiotin-carboxyl-carrier protein -> Malonyl-CoA + Holo-[carboxylase] in the cytosol. Acetyl-CoA:carbon-dioxide ligase (ADP-forming) (EC 6.4.1.2), encoded by AVI_RS16035 and AVI_RS00115.
- NADH + H+ + 10-methyl-trans-undec-2-enoyl-ACP -> NAD + 10-methyl-undecanoyl-ACP in the cytosol. 10-methyl-trans-undec-2-enoyl-ACP:NAD+ oxidoreductase (A-specific) (EC 1.3.1.0), encoded by AVI_RS04075 and AVI_RS00765.
- Malonyl-acyl-carrierprotein- + 10-methyl-undecanoyl-ACP -> CO2 + ACP + 12-methyl-3-oxo-tridecanoyl-ACP in the cytosol. 10-methyl-undecanoyl-ACP:malonyl-[acyl-carrier-protein] C-acyltransferase (decarboxylating) (EC 2.3.1.0), encoded by AVI_RS06365 and AVI_RS06000 and AVI_RS07955.
- NADPH + H+ + 12-methyl-3-oxo-tridecanoyl-ACP <-> NADP + 12-methyl-3-hydroxy-tridecanoyl-ACP in the cytosol. 12-methyl-3-oxo-tridecanoyl-ACP:NADP+ oxidoreductase (EC 1.1.1.0), encoded by AVI_RS17855 and AVI_RS24220 and AVI_RS08395 and AVI_RS22100 and AVI_RS18700 and AVI_RS21495 and AVI_RS05990 and AVI_RS21055 and AVI_RS09495 and AVI_RS21050.
- NADH + H+ + 6-methyl-trans-hept-2-enoyl-ACP -> NAD + 6-methyl-heptanoyl-ACP in the cytosol. 6-methyl-trans-hept-2-enoyl-ACP:NAD+ oxidoreductase (A-specific) (EC 1.3.1.0), encoded by AVI_RS04075 and AVI_RS00765.
- Malonyl-acyl-carrierprotein- + 6-methyl-heptanoyl-ACP -> CO2 + ACP + 8-methyl-3-oxo-nonanoyl-ACP in the cytosol. 6-methyl-heptanoyl-ACP:malonyl-[acyl-carrier-protein] C-acyltransferase (decarboxylating) (EC 2.3.1.0), encoded by AVI_RS06365 and AVI_RS06000 and AVI_RS07955.
- NADPH + H+ + 8-methyl-3-oxo-nonanoyl-ACP <-> NADP + 8-methyl-3-hydroxy-nonanoyl-ACP in the cytosol. 8-methyl-3-oxo-nonanoyl-ACP:NADP+ oxidoreductase (EC 1.1.1.0), encoded by AVI_RS17855 and AVI_RS24220 and AVI_RS08395 and AVI_RS22100 and AVI_RS18700 and AVI_RS21495 and AVI_RS05990 and AVI_RS21055 and AVI_RS09495 and AVI_RS21050.
- H+ + dATP + GMP <-> GDP + dADP in the cytosol. guanylate kinase (GMP:dATP), encoded by AVI_RS06015 and AVI_RS01180.
- -> RNA transcription in the cytosol. RNA transcription, encoded by AVI_RS07140 and AVI_RS00720 and AVI_RS07145 and AVI_RS16635 and AVI_RS05685 and AVI_RS01870 and AVI_RS07305 and AVI_RS12280 and AVI_RS12710.
- 2 H2O + Arabinan -> 3 L-Arabinose in the cytosol. alpha-N-arabinofuranosidase (EC 3.2.1.55), encoded by AVI_RS20380.
- O2 + 4 H+ + 4 Cytochrome c2+ <-> 2 H2O + 4 Cytochrome c3+ in the cytosol. Ferrocytochrome-c:oxygen oxidoreductase (EC 1.7.2.1, 1.9.3.1), encoded by AVI_RS04145 or AVI_RS08175 or AVI_RS14880 or AVI_RS04150 or AVI_RS29020 or AVI_RS08170 or AVI_RS08165 or AVI_RS04170.
- H2O + NAD + Aminoacetaldehyde -> NADH + Glycine + 2 H+ in the cytosol. aldehyde dehydrogenase (aminoacetaldehyde, NAD), encoded by AVI_RS14095 and AVI_RS18810 and AVI_RS22015 and AVI_RS19235 and AVI_RS20230 and AVI_RS26735 and AVI_RS25095 and AVI_RS21395 and AVI_RS12550 and AVI_RS18350.
- H2O + Ala-Leu -> L-Alanine + L-Leucine in the cytosol. aminopeptidase (EC 3.4.13.18), encoded by (AVI_RS08860 and AVI_RS13060) or AVI_RS06060 or AVI_RS05420 or AVI_RS27015 or AVI_RS01200 or AVI_RS27015.
- ATP + CoA + fa12 -> PPi + AMP + fa12coa in the cytosol. FACOAL170(anteiso) (EC 6.2.1.3), encoded by AVI_RS28440 and AVI_RS26945 and AVI_RS26950 and AVI_RS13175 and AVI_RS06645 and AVI_RS26965 and AVI_RS18960 and AVI_RS02165 and AVI_RS23385 and AVI_RS20470.
- O2 + 2-Octaprenyl-6-methoxyphenol -> H2O + 2-Octaprenyl-6-methoxy-1,4-benzoquinone in the cytosol. 2-octaprenyl-6-methoxyphenol hydroxylase, encoded by AVI_RS08455.
- -> Protein biosynthesis in the cytosol. Protein biosynthesis, encoded by AVI_RS01750 and AVI_RS05945 and AVI_RS07190 and AVI_RS07530 and AVI_RS14355 and AVI_RS07295 and AVI_RS07240 and AVI_RS06965 and AVI_RS14480 and AVI_RS14890 and AVI_RS07280 and AVI_RS07275 and AVI_RS07160 and AVI_RS06925 and AVI_RS07125 and AVI_RS15210 and AVI_RS06930 and AVI_RS27300 and AVI_RS10520 and AVI_RS00875 and AVI_RS02195 and AVI_RS06845 and AVI_RS07165 and AVI_RS00855 and AVI_RS07200 and AVI_RS09930 and AVI_RS07245 and AVI_RS07260 and AVI_RS16625 and AVI_RS15980 and AVI_RS17340 and AVI_RS07300 and AVI_RS07135 and AVI_RS07195 and AVI_RS07215 and AVI_RS05960 and AVI_RS07185 and AVI_RS16645 and AVI_RS07205 and AVI_RS16825 and AVI_RS10555 and AVI_RS07310 and AVI_RS20830 and AVI_RS20755 and AVI_RS14550 and AVI_RS05955 and AVI_RS01610 and AVI_RS07225 and AVI_RS07235 and AVI_RS06565 and AVI_RS08000 and AVI_RS05840 and AVI_RS16950 and AVI_RS15215 and AVI_RS06235 and AVI_RS10480 and AVI_RS07255 and AVI_RS08635 and AVI_RS07180 and AVI_RS07265 and AVI_RS07210 and AVI_RS16945 and AVI_RS03810 and AVI_RS07220 and AVI_RS07250 and AVI_RS00860 and AVI_RS07230 and AVI_RS07270 and AVI_RS06570 and AVI_RS17175 and AVI_RS00745 and AVI_RS03795 and AVI_RS08425 and AVI_RS10055 and AVI_RS00865 and AVI_RS07130.
- H2O + Adenosine 3-5-bisphosphate -> Phosphate + AMP in the cytosol. Adenosine 3',5'-bisphosphate 3'-phosphohydrolase (EC 3.1.3.7), encoded by AVI_RS13920.
- O2 + FMNH2 + butanesulfonate -> H2O + FMN + H+ + Sulfite + Butanal in the cytosol. FMNH2-dependent monooxygenase (butanesulfonate) (EC 1.14.14.5), encoded by AVI_RS18150 and AVI_RS26365 and AVI_RS19390.
- ALCTT <-> 2-Oxo-3-hydroxyisovalerate in the cytosol. 2-Acetolactate methylmutase (EC 5.4.99.3), encoded by AVI_RS10970.
- hexadecanoyl-acp + Malonyl-acyl-carrierprotein- -> CO2 + ACP + 3-Oxooctodecanoyl-ACP in the cytosol. 3-Oxooctodecanoyl-ACP:malonyl-[acyl-carrier-protein] C-acyltransferase (decarboxylating) (EC 2.3.1.0), encoded by AVI_RS06365 and AVI_RS06000 and AVI_RS07955.
- NADPH + H+ + 3-Oxooctodecanoyl-ACP <-> NADP + 3-Hydroxyoctodecanoyl-ACP in the cytosol. 3-Hydroxyoctodecanoyl-ACP:NADP+ oxidoreductase (EC 1.1.1.0), encoded by AVI_RS17855 and AVI_RS24220 and AVI_RS08395 and AVI_RS22100 and AVI_RS18700 and AVI_RS21495 and AVI_RS05990 and AVI_RS21055 and AVI_RS09495 and AVI_RS21050.
- H2O + 5-Hydroxyisourate -> CO2 + H+ + (R)-Allantoin in the cytosol. rxn04132, no gene assigned.
- ATP + DKH <-> ADP + H+ + DKHP in the cytosol. ATP:5-dehydro-2-deoxy-D-gluconate 6-phosphotransferase, encoded by AVI_RS00355 and AVI_RS00375.
- ATP + CoA + fa1 -> PPi + AMP + fa1coa in the cytosol. FACOAL140(ISO) (EC 6.2.1.3), encoded by AVI_RS28440 and AVI_RS26950 and AVI_RS26945 and AVI_RS13175 and AVI_RS06645 and AVI_RS26965 and AVI_RS18960 and AVI_RS02165 and AVI_RS23385 and AVI_RS20470.
- H2O + alpha-Methyl-D-glucoside <-> D-Glucose + Methanol in the cytosol. beta-glucosidase (methyl-alpha-D-glucoside) (EC 3.2.1.21), encoded by AVI_RS17765 and AVI_RS22765.
- D-Glucose <-> D-Fructose in the cytosol. D-glucose aldose-ketose-isomerase (EC 5.3.1.5), encoded by AVI_RS15120.
- ATP + D-Fructose <-> ADP + H+ + D-fructose-6-phosphate in the cytosol. ATP:D-fructose 6-phosphotransferase (EC 2.7.1.1, 2.7.1.4), encoded by AVI_RS02150 and AVI_RS01300.
- PPi + D-fructose-6-phosphate <-> Phosphate + H+ + D-fructose-1,6-bisphosphate in the cytosol. diphosphate:D-fructose-6-phosphate 1-phosphotransferase (EC 2.7.1.90), encoded by AVI_RS11485.
- D-glucose-6-phosphate <-> D-fructose-6-phosphate in the cytosol. D-glucose-6-phosphate aldose-ketose-isomerase (EC 5.3.1.9), encoded by AVI_RS02160.
- H2O + beta-Methylglucoside <-> D-Glucose + Methanol in the cytosol. beta-glucosidase (EC 3.2.1.21), encoded by AVI_RS22765 and AVI_RS17765.
- NADH + H+ + 4-methyl-trans-pent-2-enoyl-ACP -> NAD + 4-methyl-pentanoyl-ACP in the cytosol. 4-methyl-trans-pent-2-enoyl-ACP:NAD+ oxidoreductase (A-specific) (EC 1.3.1.0), encoded by AVI_RS04075 and AVI_RS00765.
- Malonyl-acyl-carrierprotein- + 4-methyl-pentanoyl-ACP -> CO2 + ACP + 6-methyl-3-oxo-heptanoyl-ACP in the cytosol. 4-methyl-pentanoyl-ACP:malonyl-[acyl-carrier-protein] C-acyltransferase (decarboxylating) (EC 2.3.1.0), encoded by AVI_RS06365 and AVI_RS06000 and AVI_RS07955.
- NADPH + H+ + 6-methyl-3-oxo-heptanoyl-ACP <-> NADP + 6-methyl-3-hydroxy-heptanoyl-ACP in the cytosol. 6-methyl-3-oxo-heptanoyl-ACP:NADP+ oxidoreductase (EC 1.1.1.0), encoded by AVI_RS17855 and AVI_RS24220 and AVI_RS08395 and AVI_RS22100 and AVI_RS18700 and AVI_RS21495 and AVI_RS05990 and AVI_RS21055 and AVI_RS09495 and AVI_RS21050.
- NADH + H+ + 12-methyl-trans-tridec-2-enoyl-ACP -> NAD + 12-methyl-tridecanoyl-ACP in the cytosol. 12-methyl-trans-tridec-2-enoyl-ACP:NAD+ oxidoreductase (A-specific) (EC 1.3.1.0), encoded by AVI_RS04075 and AVI_RS00765.
- Malonyl-acyl-carrierprotein- + 12-methyl-tridecanoyl-ACP -> CO2 + ACP + 14-methyl-3-oxo-pentadecanoyl-ACP in the cytosol. 12-methyl-tridecanoyl-ACP:malonyl-[acyl-carrier-protein] C-acyltransferase (decarboxylating) (EC 2.3.1.0), encoded by AVI_RS06365 and AVI_RS06000 and AVI_RS07955.
- NADPH + H+ + 14-methyl-3-oxo-pentadecanoyl-ACP <-> NADP + 14-methyl-3-hydroxy-pentadecanoyl-ACP in the cytosol. 14-methyl-3-oxo-pentadecanoyl-ACP:NADP+ oxidoreductase (EC 1.1.1.0), encoded by AVI_RS17855 and AVI_RS24220 and AVI_RS08395 and AVI_RS22100 and AVI_RS18700 and AVI_RS21495 and AVI_RS05990 and AVI_RS21055 and AVI_RS09495 and AVI_RS21050.
- H2O + Glycerone-phosphate -> Phosphate + Glycerone in the cytosol. Glycerone phosphate phosphohydrolase (alkaline optimum) (EC 3.1.3.1, 3.1.3.2), encoded by AVI_RS00690 and AVI_RS00705 and AVI_RS15260 and AVI_RS02440 and AVI_RS28925 and AVI_RS05975.
- H+ + Glycerol-3-phosphate + Palmitoyl-CoA -> CoA + 1-hexadecanoyl-sn-glycerol 3-phosphate in the cytosol. glycerol-3-phosphate: acyl-coa acyltransferase (16:0) (EC 2.3.1.15), encoded by AVI_RS06360 and AVI_RS06880.
- Palmitoyl-CoA + 1-hexadecanoyl-sn-glycerol 3-phosphate -> CoA + 1,2-dihexadecanoyl-sn-glycerol 3-phosphate in the cytosol. palmitoyl-1-acylglycerol-3-phosphate O-acyltransferase (EC 2.3.1.51), encoded by AVI_RS15925 and AVI_RS01780.
- 4a-Hydroxytetrahydrobiopterin <-> H2O + Dihydrobiopterin in the cytosol. 4a-hydroxytetrahydrobiopterin hydro-lyase (EC 4.2.1.96), encoded by AVI_RS16500.
- ATP + CoA + fa11 -> PPi + AMP + fa11coa in the cytosol. FACOAL170(ISO) (EC 6.2.1.3), encoded by AVI_RS28440 and AVI_RS26950 and AVI_RS26945 and AVI_RS13175 and AVI_RS06645 and AVI_RS26965 and AVI_RS18960 and AVI_RS02165 and AVI_RS23385 and AVI_RS20470.
- ATP + CoA + fa3 -> PPi + AMP + fa3coa in the cytosol. FACOAL150(ISO) (EC 6.2.1.3), encoded by AVI_RS28440 and AVI_RS26945 and AVI_RS26950 and AVI_RS13175 and AVI_RS06645 and AVI_RS26965 and AVI_RS18960 and AVI_RS02165 and AVI_RS23385 and AVI_RS20470.
- NAD + Dihydrolipoamide <-> NADH + H+ + Lipoamide in the cytosol. Dihydrolipoamide:NAD+ oxidoreductase (EC 1.8.1.4), encoded by AVI_RS16280 or AVI_RS08265.
- NADH + H+ + 8-methyl-trans-non-2-enoyl-ACP -> NAD + 8-methyl-nonanoyl-ACP in the cytosol. 8-methyl-trans-non-2-enoyl-ACP:NAD+ oxidoreductase (A-specific) (EC 1.3.1.0), encoded by AVI_RS04075 and AVI_RS00765.
- Malonyl-acyl-carrierprotein- + 8-methyl-nonanoyl-ACP -> CO2 + ACP + 10-methyl-3-oxo-undecanoyl-ACP in the cytosol. 8-methyl-nonanoyl-ACP:malonyl-[acyl-carrier-protein] C-acyltransferase (decarboxylating) (EC 2.3.1.0), encoded by AVI_RS06365 and AVI_RS06000 and AVI_RS07955.
- NADPH + H+ + 10-methyl-3-oxo-undecanoyl-ACP <-> NADP + 10-methyl-3-hydroxy-undecanoyl-ACP in the cytosol. 10-methyl-3-oxo-undecanoyl-ACP:NADP+ oxidoreductase (EC 1.1.1.0), encoded by AVI_RS17855 and AVI_RS24220 and AVI_RS08395 and AVI_RS22100 and AVI_RS18700 and AVI_RS21495 and AVI_RS05990 and AVI_RS21055 and AVI_RS09495 and AVI_RS21050.
- Phosphate + Glycogen <-> Glucose-1-phosphate + glycogen(n-1) in the cytosol. 1,4-alpha-glucan-branching enzyme, encoded by AVI_RS14830.
- H2O + 5-Hydroxyisourate -> CO2 + H+ + Allantoin in the cytosol. rxn04133, no gene assigned.
- H2O + Allantoin <-> Allantoate in the cytosol. Allantoin amidohydrolase (EC 3.5.2.5), encoded by AVI_RS27835.
- H2O + Acetamide -> NH3 + Acetate in the cytosol. Acetamide amidohydrolase (EC 3.5.1.4), encoded by AVI_RS15680.
- H2O + Cystathionine -> NH3 + Pyruvate + Homocysteine in the cytosol. Cystathionine L-homocysteine-lyase (deaminating) (EC 4.4.1.8), encoded by AVI_RS10020.
- TPP + ALCTT <-> Pyruvate + 2-Hydroxyethyl-ThPP in the cytosol. 2-Acetolactate pyruvate-lyase (carboxylating) (EC 2.2.1.6), encoded by AVI_RS11070 and AVI_RS11065.
- 2-Oxobutyrate + 2-Hydroxyethyl-ThPP <-> TPP + 2-Aceto-2-hydroxybutanoate in the cytosol. (S)-2-Aceto-2-hydroxybutanoate pyruvate-lyase (carboxylating) (EC 2.2.1.6), encoded by AVI_RS11070 and AVI_RS11065.
- NADH + H+ + trans-Octodec-2-enoyl-ACP -> NAD + Octodecanoyl-ACP in the cytosol. trans-Octodec-2-enoyl-ACP:NAD+ oxidoreductase (A-specific) (EC 1.3.1.0), encoded by AVI_RS04075 and AVI_RS00765.
- O2 + 2 Isobutyryl-CoA -> 2 H2O + 2 Methacrylyl-CoA in the cytosol. 2-Methylpropanoyl-CoA:oxygen 2,3-oxidoreductase (EC 1.3.99.2), encoded by AVI_RS28245 and AVI_RS18145.
- NAD + 4-Hydroxy-benzylalcohol -> NADH + H+ + p-Hydroxybenzaldehyde in the cytosol. 4-hydroxy-benzyl-alcohol dehydrogenase, no gene assigned.
- Isopentenyldiphosphate + all-trans-Heptaprenyl diphosphate -> PPi + H+ + Farnesylfarnesylgeraniol in the cytosol. rxn12008 (EC 2.5.1.-), no gene assigned.
- H+ + 5-Methylthioadenosine + L-Homoserine -> H2O + S-Adenosyl-L-methionine in the cytosol. S-Adenosyl-L-methionine hydrolase (EC 3.3.1.2), no gene assigned.
- 2-Oxoglutarate + H+ + Isochorismate -> CO2 + Pyruvate + SHCHC in the cytosol. menaquinone biosynthesis protein-related (EC 2.5.1.64, 4.1.1.71, 4.1.3.-), no gene assigned.
- H2O + trdox + Peptide-L-methionine <-> trdrd + Peptide-L-methionine (R)-S-oxide in the cytosol. peptide-methionine:thioredoxin-disulfide S-oxidoreductase (EC 1.8.4.12), encoded by AVI_RS05100.
- H2O2 + trdrd -> 2 H2O + trdox in the cytosol. hydrogen peroxide reductase (thioredoxin) (EC 1.11.1.-), encoded by AVI_RS00135.